# Cardiolipin Biosynthesis CL(16:1(9Z)/16:1(11Z)/18:1(9Z)/20:0) (SMP0011970, PW012828)

Organism: Saccharomyces cerevisiae
Category: Metabolic

## Steps
1. Hydrogen Ion + Glycerone phosphate + NADPH => NADP + Glycerol 3-phosphate
2. (2E)-Hexadecenoyl-CoA + Glycerol 3-phosphate => Coenzyme A + 1-palmitoylglycerol 3-phosphate; catalyst: Glycerol-3-phosphate O-acyltransferase (GPT2, SCT1)
3. Palmityl-CoA + 1-palmitoylglycerol 3-phosphate => Coenzyme A + PA(16:1(9Z)/16:1(11Z)); catalyst: oleoyl-CoA: lysophosphatidate acyltransferase (LOA1, ALE1, TGL4, SLC1, TGL5)
4. Transport: PA(16:1(9Z)/16:1(11Z)) [Endoplasmic Reticulum] => PA(16:1(9Z)/16:1(11Z)) [Mitochondrial Outer Membrane]; transporter: ERMES COMPLEX (MMM1, MDM12, MDM10, MDM34)
5. Transport: PA(16:1(9Z)/16:1(11Z)) [Mitochondrial Outer Membrane] => PA(16:1(9Z)/16:1(11Z)) [Inner Membrane]; transporter: Ups1/Mdm35p heterodimer (UPS1, MDM35)
6. Cytidine triphosphate + Hydrogen Ion + PA(16:1(9Z)/16:1(11Z)) => CDP-DG(16:1(9Z)/16:1(11Z)) + Pyrophosphate; catalyst: Phosphatidate cytidylyltransferase (CDS1, TAM41); EC 2.7.7.41
7. CDP-DG(16:1(9Z)/16:1(11Z)) + Glycerol 3-phosphate => Cytidine monophosphate + Hydrogen Ion + PGP(16:1(9Z)/16:1(11Z)); catalyst: CDP-diacylglycerol--glycerol-3-phosphate 3-phosphatidyltransferase (PGS1); EC 2.7.8.5
8. Water + PGP(16:1(9Z)/16:1(11Z)) => Phosphate + PG(16:1(9Z)/16:1(11Z)); catalyst: Phosphatidylglycerophosphatase GEP4, mitochondrial (GEP4); EC 3.1.3.27
9. CDP-DG(18:1(9Z)/20:0) + PG(16:1(9Z)/16:1(11Z)) => Cytidine monophosphate + CL(16:1(9Z)/16:1(11Z)/18:1(9Z)/20:0) + Hydrogen Ion; catalyst: Cardiolipin synthase (CMP-forming) (CRD1); EC 2.7.8.41
10. CL(16:1(9Z)/16:1(11Z)/18:1(9Z)/20:0) => CL(16:1(9Z)/16:1(11Z)/18:1(9Z)/20:0) (the change is not specified)
11. CL(16:1(9Z)/16:1(11Z)/18:1(9Z)/20:0) => 1-MLCL(0:0/16:0/16:0/16:0); catalyst: lipase Cldp1 (CENPK1137D_3078)
12. 1-MLCL(0:0/16:0/16:0/16:0) => 2-MLCL(16:0/16:0/16:0/0:0)
13. 2-MLCL(16:0/16:0/16:0/0:0) => 2-MLCL(16:0/16:0/16:0/0:0) (the change is not specified)
14. 2-MLCL(16:0/16:0/16:0/0:0) => CL(16:1(9Z)/16:1(11Z)/18:1(9Z)/20:0); catalyst: transacylase Taz1p (CENPK1137D_1833)

## Proteins
Glycerol-3-phosphate O-acyltransferase 2 (GPT2, P36148); Glycerol-3-phosphate O-acyltransferase 1 (SCT1, P32784); acyl-CoA:lyso-phospholipid acyltransferase (ALE1, Q08548); Probable 1-acyl-sn-glycerol-3-phosphate acyltransferase (SLC1, P33333); Lipase 4 (TGL4, P36165); Lysophosphatidic acid:oleoyl-CoA acyltransferase 1 (LOA1, Q06508); Lipase 5 (TGL5, Q12043); CDP-diacylglycerol--glycerol-3-phosphate 3-phosphatidyltransferase (PGS1, P25578); Phosphatidate cytidylyltransferase, mitochondrial (TAM41, P53230); Phosphatidylglycerophosphatase GEP4, mitochondrial (GEP4, P38812); Protein UPS1, mitochondrial (UPS1, Q05776); Mitochondrial distribution and morphology protein 34 (MDM34, P53083); Phosphatidate cytidylyltransferase (CDS1, P38221); Mitochondrial distribution and morphology protein 35 (MDM35, O60200); Maintenance of mitochondrial morphology protein 1 (MMM1, P41800); Mitochondrial distribution and morphology protein 10 (MDM10, P18409); Mitochondrial distribution and morphology protein 12 (MDM12, Q92328); Cardiolipin synthase (CMP-forming) (CRD1, Q07560); lipase Cldp1 (CENPK1137D_3078, N1P9W4); transacylase Taz1p (CENPK1137D_1833, N1NWI7)

## Metabolites
(2E)-Hexadecenoyl-CoA; 1-MLCL(0:0/16:0/16:0/16:0); 1-palmitoylglycerol 3-phosphate; 2-MLCL(16:0/16:0/16:0/0:0); CDP-DG(16:1(9Z)/16:1(11Z)); CDP-DG(18:1(9Z)/20:0); CL(16:1(9Z)/16:1(11Z)/18:1(9Z)/20:0); Coenzyme A; Cytidine monophosphate; Cytidine triphosphate; Glycerol 3-phosphate; Glycerone phosphate; Hydrogen Ion; NADP; NADPH; PA(16:1(9Z)/16:1(11Z)); PG(16:1(9Z)/16:1(11Z)); PGP(16:1(9Z)/16:1(11Z)); Palmityl-CoA; Phosphate; Pyrophosphate; Water

## Summary
The biosynthesis of cardiolipin (CL) begins in the endoplasmic reticulum. Glycerone phosphate interacts with an NADPH resulting in the release of NADP and glycerol 3-phosphate. Glycerol 3-phosphate reacts with glycerol-3-phosphate O-acyltransferase resulting in the release of 1-acyl-sn-glycerol 3-phosphate (lysophosphatidic acid or LysoPA). The resulting compound reacts with an acyl-CoA via lysophosphatidate acyltransferase, resulting in the release of a phosphatidic acid (PA or 1,2-diacyl-sn-glycerol 3-phosphate). Phosphatidic acid is transported to the mitochondrial outer membrane. Once in, it gets transported into the mitochondrial inner membrane. The phosphatidic acid reacts with cytidine triphosphate through a phosphatidate cytidyltransferase resulting in the release of a CDP-diacylglycerol (CDP-DG). The resulting compound reacts with a glycerol 3-phosphate through a CDP-diacylglycerol-glycerol-3-phosphate 3-phosphatidyltransferase resulting in the release of cytidine monophosphate and phosphatidylglycerophosphate (PGP). PGP reacts with phosphatidylglycerophosphatase GEP4 resulting in the release of phosphatidylglycerol (PG). PG reacts with a CDP-DG through a cardiolipin synthase resulting in the release of CL and cytidine monophosphate. Cardiolipin remodelling begins with the removal of an acyl chain to form 1-monolysocardiolipin (1-MLCL) via the lipase Cld1p. This is followed by the enzyme Taz1p transferring an acyl chain from a phospholipid (e.g. phosphatidylcholine) to reform cardiolipin.

## References
PMID 24184646